pairedModel_1A01_Kbase.sbml_I3M17_Kbase (ashi198/FBA_analysis): Reactions with no subsystem (part 4 of 14)
Organism: an organism or community that the file does not name
2110 reactions.

- IMP + H2O + NAD ⇌ H plus + NADH + XMP in the cytosol_0. IMP NAD plus oxidoreductase, no gene assigned. PROTEIN_ASSOCIATION:1A01.fsa_assembly.RAST.CDS.4095
- H plus + Pyruvate + Glyceraldehyde3 phosphate → CO2 + 1 deoxy D xylulose5 phosphate in the cytosol_0. 1 Deoxy D xylulose 5 phosphate pyruvate lyase carboxylating, no gene assigned. PROTEIN_ASSOCIATION:1A01.fsa_assembly.RAST.CDS.1488
- 1 deoxy D xylulose5 phosphate + 3 Amino 2 oxopropyl phosphate → H plus + Phosphate + 2 H2O + Pyridoxine phosphate in the cytosol_0. pyridoxine 5 phosphate synthase, no gene assigned. PROTEIN_ASSOCIATION:1A01.fsa_assembly.RAST.CDS.1271
- NAD + 3 Phosphoglycerate ⇌ H plus + NADH + 3 Phosphonooxypyruvate in the cytosol_0. 3 Phospho D glycerate NAD plus 2 oxidoreductase, no gene assigned. PROTEIN_ASSOCIATION:(1A01.fsa_assembly.RAST.CDS.2289 or 1A01.fsa_assembly.RAST.CDS.595 or 1A01.fsa_assembly.RAST.CDS.1249)
- 2 H plus + Dianteisoheptadecanoylphosphatidylserine → CO2 + Dianteisoheptadecanoylphosphatidylethanolamine in the cytosol_0. anteisoheptadecanoyl phosphatidylserine decarboxylase, no gene assigned. PROTEIN_ASSOCIATION:(1A01.fsa_assembly.RAST.CDS.780 or 1A01.fsa_assembly.RAST.CDS.4414)
- CMP KDO + KDO lipid IVA ⇌ H plus + CMP + kdo2 lipid iva in the cytosol_0. CMP 3 deoxy D manno oct 2 ulosonate KDO lipid IVA 3 deoxy D manno oct 2 ulosonate transferase, no gene assigned. PROTEIN_ASSOCIATION:1A01.fsa_assembly.RAST.CDS.717
- H plus + H2O + L 2 Lysophosphatidylethanolamine → Glycerophosphoethanolamine + ocdca in the cytosol_0. Lysophospholipase L1 2 acylglycerophosphoethanolamine n C18 0 periplasm, no gene assigned. PROTEIN_ASSOCIATION:(1A01.fsa_assembly.RAST.CDS.878 or 1A01.fsa_assembly.RAST.CDS.4219)
- H2O + Glycerophosphoethanolamine → H plus + Glycerol 3 phosphate + Aminoethanol in the cytosol_0. sn Glycero 3 phosphoethanolamine glycerophosphohydrolase, no gene assigned. PROTEIN_ASSOCIATION:(1A01.fsa_assembly.RAST.CDS.1066 or 1A01.fsa_assembly.RAST.CDS.1958 or 1A01.fsa_assembly.RAST.CDS.808 or 1A01.fsa_assembly.RAST.CDS.4293)
- H plus + NADH + 2E Hexadecenoyl acp → NAD + hexadecanoyl acp in the cytosol_0. Hexadecanoyl acyl carrier protein malonyl CoA C acyltransferasedecarboxylating oxoacyl and enoyl reducing, no gene assigned. PROTEIN_ASSOCIATION:(1A01.fsa_assembly.RAST.CDS.266 or 1A01.fsa_assembly.RAST.CDS.4491)
- Malonyl acyl carrierprotein + hexadecanoyl acp → CO2 + ACP + 3 Oxooctodecanoyl ACP in the cytosol_0. 3 Oxooctodecanoyl ACP malonyl acyl carrier protein C acyltransferase decarboxylating, no gene assigned. PROTEIN_ASSOCIATION:(1A01.fsa_assembly.RAST.CDS.3589 or 1A01.fsa_assembly.RAST.CDS.3602 or 1A01.fsa_assembly.RAST.CDS.1683 or 1A01.fsa_assembly.RAST.CDS.1796)
- Malonyl acyl carrierprotein + Malonyl acp methyl ester ⇌ CO2 + ACP + 3 Ketoglutaryl ACP methyl ester in the cytosol_0. 3 oxo glutaryl acp methyl ester synthase, no gene assigned. PROTEIN_ASSOCIATION:(1A01.fsa_assembly.RAST.CDS.3589 or 1A01.fsa_assembly.RAST.CDS.3602 or 1A01.fsa_assembly.RAST.CDS.1683 or 1A01.fsa_assembly.RAST.CDS.3586 or 1A01.fsa_assembly.RAST.CDS.1796)
- Octanoyl ACP + Gcv H ⇌ H plus + ACP + Octanoylated Gcv H in the cytosol_0. octanoyl GcvH transferase, no gene assigned. PROTEIN_ASSOCIATION:1A01.fsa_assembly.RAST.CDS.4189
- H plus + Succinylbenzoyl CoA → H2O + 1 4 Dihydroxy 2 naphthoyl CoA in the cytosol_0. 4 2 carboxyphenyl 4 oxobutanoyl CoA dehydratase cyclizing, no gene assigned. PROTEIN_ASSOCIATION:1A01.fsa_assembly.RAST.CDS.3721
- 2 H plus + NADH + 2E Tetradecenoyl acp → Myristoyl ACP + NAD in the cytosol_0. Tetradecanoyl acyl carrier protein malonyl CoA C acyltransferasedecarboxylating oxoacyl and enoyl reducing, no gene assigned. PROTEIN_ASSOCIATION:(1A01.fsa_assembly.RAST.CDS.4491 or 1A01.fsa_assembly.RAST.CDS.266)
- Myristoyl ACP + Lauroyl KDO2 lipid IVA → ACP + kdo2 lipid a in the cytosol_0. R05075, no gene assigned. PROTEIN_ASSOCIATION:1A01.fsa_assembly.RAST.CDS.730
- 3 H plus + kdo2 lipid a + ADP L glycero D manno heptose → ADP + heptosyl kdo2 lipidA in the cytosol_0. RXN0 5118c, no gene assigned. PROTEIN_ASSOCIATION:Unknown
- ADP L glycero D manno heptose + heptosyl kdo2 lipidA ⇌ ADP + heptosyl heptosyl kdo2 lipidA in the cytosol_0. RXN0 5061c, no gene assigned. PROTEIN_ASSOCIATION:1A01.fsa_assembly.RAST.CDS.715
- ATP + heptosyl heptosyl kdo2 lipidA → 4 H plus + ADP + phospho heptosyl heptosyl kdo2 lipidA in the cytosol_0. LPS heptose kinase I LPS core synthesis, no gene assigned. PROTEIN_ASSOCIATION:Unknown
- H2O + 1 Acyl sn glycero 3 phosphoethanolamine tetradec 7 enoyl ⇌ H plus + Glycerophosphoethanolamine + tetradecenoate in the cytosol_0. Lysophospholipase L1 2 acylglycerophosphoethanolamine n C14 1 periplasm, no gene assigned. PROTEIN_ASSOCIATION:(1A01.fsa_assembly.RAST.CDS.878 or 1A01.fsa_assembly.RAST.CDS.4219)
- NADP + Pantoate ⇌ H plus + NADPH + 2 Dehydropantoate in the cytosol_0. Pantoate NADP plus 2 oxidoreductase, no gene assigned. PROTEIN_ASSOCIATION:1A01.fsa_assembly.RAST.CDS.4166
- Nicotinate ribonucleotide + Dimethylbenzimidazole ⇌ H plus + alpha Ribazole 5 phosphate + Niacin in the cytosol_0. Nicotinate nucleotide dimethylbenzimidazole phospho D ribosyltransferase, no gene assigned. PROTEIN_ASSOCIATION:1A01.fsa_assembly.RAST.CDS.456
- 2 H plus + Siroheme ⇌ Sirohydrochlorin + Fe2 plus in the cytosol_0. S Adenosyl L methionine uroporphyrin III C methyltransferase, no gene assigned. PROTEIN_ASSOCIATION:1A01.fsa_assembly.RAST.CDS.225
- H plus + NAD + 2 Fe2 plus ⇌ NADH + 2 fe3 in the cytosol_0. Fe2 plus NAD plus oxidoreductase, no gene assigned. PROTEIN_ASSOCIATION:Unknown
- NAD + L Threonine ⇌ H plus + NADH + L 2 Amino acetoacetate in the cytosol_0. L threonine NAD plus oxidoreductase, no gene assigned. PROTEIN_ASSOCIATION:1A01.fsa_assembly.RAST.CDS.977
- H plus + H2O + Cytidine → NH3 + Uridine in the cytosol_0. Cytidine aminohydrolase, no gene assigned. PROTEIN_ASSOCIATION:1A01.fsa_assembly.RAST.CDS.430
- Uridine + TTP → H plus + UMP + dTDP in the cytosol_0. dTTP uridine 5 phosphotransferase, no gene assigned. PROTEIN_ASSOCIATION:1A01.fsa_assembly.RAST.CDS.1781
- 2 H plus + phosphatidylserine ditetradec 7 enoyl → CO2 + phosphatidylethanolamine ditetradec 7 enoyl in the cytosol_0. Phosphatidylserine decarboxylase n C14 1, no gene assigned. PROTEIN_ASSOCIATION:(1A01.fsa_assembly.RAST.CDS.4414 or 1A01.fsa_assembly.RAST.CDS.780)
- H2O + S Formylglutathione ⇌ H plus + GSH + Formate in the cytosol_0. S Formylglutathione hydrolase, no gene assigned. PROTEIN_ASSOCIATION:1A01.fsa_assembly.RAST.CDS.3041
- 2 GSH + NADP → H plus + NADPH + Oxidized glutathione in the cytosol_0. glutathione NADP plus oxidoreductase, no gene assigned. PROTEIN_ASSOCIATION:1A01.fsa_assembly.RAST.CDS.624
- 2 H plus + Glycerol 3 phosphate + Hexadecenoyl ACP → ACP + 1 hexadec 9 enoyl sn glycerol 3 phosphate in the cytosol_0. glycerol 3 phosphate acyltransferase C16 1, no gene assigned. PROTEIN_ASSOCIATION:(1A01.fsa_assembly.RAST.CDS.3483 or 1A01.fsa_assembly.RAST.CDS.3482)
- H2O + 1 hexadec 9 enoyl sn glycerol 3 phosphate ⇌ 2 H plus + hexadecenoate + Glycerol 3 phosphate in the cytosol_0. Lysophospholipase L1 2 acylglycerophosphotidate n C16 1 periplasm, no gene assigned. PROTEIN_ASSOCIATION:(1A01.fsa_assembly.RAST.CDS.878 or 1A01.fsa_assembly.RAST.CDS.4219)
- H2O + 1 Acyl sn glycero 3 phosphoglycerol tetradecanoyl ⇌ H plus + Glycerophosphoglycerol + Myristic acid in the cytosol_0. Lysophospholipase L1 2 acylglycerophosphoglycerol n C14 0 periplasm, no gene assigned. PROTEIN_ASSOCIATION:(1A01.fsa_assembly.RAST.CDS.878 or 1A01.fsa_assembly.RAST.CDS.4219)
- NAD + Glycerate ⇌ H plus + NADH + Hydroxypyruvate in the cytosol_0. D Glycerate NAD plus 2 oxidoreductase, no gene assigned. PROTEIN_ASSOCIATION:1A01.fsa_assembly.RAST.CDS.5006
- NADP + Dihydrofolate ⇌ H plus + NADPH + Folate in the cytosol_0. dihydrofolate NADP plus oxidoreductase, no gene assigned. PROTEIN_ASSOCIATION:(1A01.fsa_assembly.RAST.CDS.359 or (1A01.fsa_assembly.RAST.CDS.4111 or 1A01.fsa_assembly.RAST.CDS.4992))
- NADP + 2 3 Dihydroxy isovalerate ⇌ H plus + NADPH + 2 Oxo 3 hydroxyisovalerate in the cytosol_0. 2 3 Dihydroxy 3 methylbutanoate NADP plus oxidoreductase isomerizing, no gene assigned. PROTEIN_ASSOCIATION:1A01.fsa_assembly.RAST.CDS.609
- ATP + CO2 + NH3 ⇌ 2 H plus + ADP + Carbamoylphosphate in the cytosol_0. ATP carbamate phosphotransferase, no gene assigned. PROTEIN_ASSOCIATION:(1A01.fsa_assembly.RAST.CDS.2320 or 1A01.fsa_assembly.RAST.CDS.4408)
- H plus + H2O + met L ala L ⇌ L Alanine + L Methionine in the cytosol_0. methionyl aminopeptidase, no gene assigned. PROTEIN_ASSOCIATION:(1A01.fsa_assembly.RAST.CDS.1536 or 1A01.fsa_assembly.RAST.CDS.2511 or 1A01.fsa_assembly.RAST.CDS.3409 or 1A01.fsa_assembly.RAST.CDS.210 or 1A01.fsa_assembly.RAST.CDS.2398 or 1A01.fsa_assembly.RAST.CDS.4069 or 1A01.fsa_assembly.RAST.CDS.2398)
- H2O + Ala His ⇌ L Histidine + L Alanine in the cytosol_0. RXN0 6978c, no gene assigned. PROTEIN_ASSOCIATION:(1A01.fsa_assembly.RAST.CDS.1536 or 1A01.fsa_assembly.RAST.CDS.2511 or 1A01.fsa_assembly.RAST.CDS.3409 or 1A01.fsa_assembly.RAST.CDS.210 or 1A01.fsa_assembly.RAST.CDS.2398 or 1A01.fsa_assembly.RAST.CDS.4069 or 1A01.fsa_assembly.RAST.CDS.2398)
- Pyruvate + Ciliatine ⇌ L Alanine + Phosphonoacetaldehyde in the cytosol_0. 2 Aminoethylphosphonate pyruvate aminotransferase, no gene assigned. PROTEIN_ASSOCIATION:1A01.fsa_assembly.RAST.CDS.925
- H plus + L Alanine + Pimeloyl CoA → CoA + CO2 + 8 Amino 7 oxononanoate in the cytosol_0. 6 Carboxyhexanoyl CoA L alanine C carboxyhexanoyltransferase decarboxylating, no gene assigned. PROTEIN_ASSOCIATION:1A01.fsa_assembly.RAST.CDS.3896
- H plus + L Alanine + Pimelyl acyl carrier protein → CO2 + ACP + 8 Amino 7 oxononanoate in the cytosol_0. RXN 11484c, no gene assigned. PROTEIN_ASSOCIATION:1A01.fsa_assembly.RAST.CDS.3896
- H plus + 3 Sulfinoalanine ⇌ L Alanine + Sulfur dioxide in the cytosol_0. 3 Sulfino L alanine 4 carboxy lyase, no gene assigned. PROTEIN_ASSOCIATION:1A01.fsa_assembly.RAST.CDS.2655
- H2O + Phosphonoacetaldehyde → H plus + Phosphate + Acetaldehyde in the cytosol_0. 2 Phosphonoacetaldehyde phosphonohydrolase, no gene assigned. PROTEIN_ASSOCIATION:1A01.fsa_assembly.RAST.CDS.923
- H plus + NADPH + 2 Oxopropanal ⇌ NADP + Acetol in the cytosol_0. R02528, no gene assigned. PROTEIN_ASSOCIATION:1A01.fsa_assembly.RAST.CDS.3419
- H plus + ATP + UMP ⇌ ADP + UDP in the cytosol_0. ATP UMP phosphotransferase, no gene assigned. PROTEIN_ASSOCIATION:1A01.fsa_assembly.RAST.CDS.1539
- 2 H plus + Glycerol 3 phosphate + Palmitoyl ACP → ACP + 1 hexadecanoyl sn glycerol 3 phosphate in the cytosol_0. glycerol 3 phosphate acyltransferase C16 0, no gene assigned. PROTEIN_ASSOCIATION:((1A01.fsa_assembly.RAST.CDS.3482 or 1A01.fsa_assembly.RAST.CDS.3483) or (1A01.fsa_assembly.RAST.CDS.1795 or 1A01.fsa_assembly.RAST.CDS.3599 or 1A01.fsa_assembly.RAST.CDS.3600))
- 2 H plus + phosphatidylserine dioctadec 11 enoyl → CO2 + phosphatidylethanolamine dioctadec 11 enoyl in the cytosol_0. Phosphatidylserine decarboxylase n C18 1, no gene assigned. PROTEIN_ASSOCIATION:(1A01.fsa_assembly.RAST.CDS.780 or 1A01.fsa_assembly.RAST.CDS.4414)
- H plus + H2O + Guanine → NH3 + XAN in the cytosol_0. Guanine aminohydrolase, no gene assigned. PROTEIN_ASSOCIATION:(1A01.fsa_assembly.RAST.CDS.3086 or 1A01.fsa_assembly.RAST.CDS.3068)
- H2O + NAD + XAN → H plus + NADH + Urate in the cytosol_0. xanthine NAD plus oxidoreductase, no gene assigned. PROTEIN_ASSOCIATION:(1A01.fsa_assembly.RAST.CDS.3065 and 1A01.fsa_assembly.RAST.CDS.3065 and 1A01.fsa_assembly.RAST.CDS.3066)
- Uridine + dUTP ⇌ H plus + UMP + dUDP in the cytosol_0. dUTP uridine 5 phosphotransferase, no gene assigned. PROTEIN_ASSOCIATION:1A01.fsa_assembly.RAST.CDS.1781
- 4 H plus + UroporphyrinogenIII → 4 CO2 + CoproporphyrinogenIII in the cytosol_0. Uroporphyrinogen III carboxy lyase, no gene assigned. PROTEIN_ASSOCIATION:1A01.fsa_assembly.RAST.CDS.2287
- 2 S Adenosyl L methionine + CoproporphyrinogenIII → 2 CO2 + ProtoporphyrinogenIX + 2 L Methionine + 2 5 Deoxyadenosine in the cytosol_0. coproporphyrinogen III S adenosyl L methionine oxidoreductasedecarboxylating, no gene assigned. PROTEIN_ASSOCIATION:1A01.fsa_assembly.RAST.CDS.654
- H2O + Gly Met ⇌ Glycine + L Methionine in the cytosol_0. RXN0 6974c, no gene assigned. PROTEIN_ASSOCIATION:(1A01.fsa_assembly.RAST.CDS.1536 or 1A01.fsa_assembly.RAST.CDS.2511 or 1A01.fsa_assembly.RAST.CDS.3409 or 1A01.fsa_assembly.RAST.CDS.210 or 1A01.fsa_assembly.RAST.CDS.2398 or 1A01.fsa_assembly.RAST.CDS.4069 or 1A01.fsa_assembly.RAST.CDS.2398)
- H2O + Gly Gln ⇌ Glycine + L Glutamine in the cytosol_0. RXN0 6983c, no gene assigned. PROTEIN_ASSOCIATION:(1A01.fsa_assembly.RAST.CDS.1536 or 1A01.fsa_assembly.RAST.CDS.2511 or 1A01.fsa_assembly.RAST.CDS.3409 or 1A01.fsa_assembly.RAST.CDS.210 or 1A01.fsa_assembly.RAST.CDS.2398 or 1A01.fsa_assembly.RAST.CDS.4069 or 1A01.fsa_assembly.RAST.CDS.2398)
- H2O + Gly Cys ⇌ Glycine + L Cysteine in the cytosol_0. Gly Cys aminopeptidase, no gene assigned. PROTEIN_ASSOCIATION:(1A01.fsa_assembly.RAST.CDS.1536 or 1A01.fsa_assembly.RAST.CDS.2511 or 1A01.fsa_assembly.RAST.CDS.3409 or 1A01.fsa_assembly.RAST.CDS.210 or 1A01.fsa_assembly.RAST.CDS.2398 or 1A01.fsa_assembly.RAST.CDS.4069 or 1A01.fsa_assembly.RAST.CDS.2398)
- H2O + Gly Leu ⇌ Glycine + L Leucine in the cytosol_0. Gly Leu aminopeptidase, no gene assigned. PROTEIN_ASSOCIATION:(1A01.fsa_assembly.RAST.CDS.1536 or 1A01.fsa_assembly.RAST.CDS.2511 or 1A01.fsa_assembly.RAST.CDS.3409 or 1A01.fsa_assembly.RAST.CDS.210 or 1A01.fsa_assembly.RAST.CDS.2398 or 1A01.fsa_assembly.RAST.CDS.4069 or 1A01.fsa_assembly.RAST.CDS.2398)
- H2O + Cys Gly ⇌ Glycine + L Cysteine in the cytosol_0. L cysteinylglycine dipeptidase, no gene assigned. PROTEIN_ASSOCIATION:(1A01.fsa_assembly.RAST.CDS.1536 or 1A01.fsa_assembly.RAST.CDS.2511 or 1A01.fsa_assembly.RAST.CDS.3409 or 1A01.fsa_assembly.RAST.CDS.210 or 1A01.fsa_assembly.RAST.CDS.2398 or 1A01.fsa_assembly.RAST.CDS.4069 or 1A01.fsa_assembly.RAST.CDS.2398)
- ATP + Glycine + 5 Phosphoribosylamine → H plus + ADP + Phosphate + GAR in the cytosol_0. 5 Phospho D ribosylamine glycine ligase ADP forming, no gene assigned. PROTEIN_ASSOCIATION:1A01.fsa_assembly.RAST.CDS.2294
- 45 CDPglycerol + N Acetyl beta D mannosaminyl 1 4 N acetyl D glucosaminyldiphosphoundecaprenol ⇌ 45 H plus + 45 CMP + Prenol 45n teichoic acid in the cytosol_0. CDP glycerol polyglycerophosphate glycerophosphotransferase, no gene assigned. PROTEIN_ASSOCIATION:1A01.fsa_assembly.RAST.CDS.718
- H2O + 2 Acyl sn glycero 3 phosphoethanolamine hexadec 9 enoyl ⇌ H plus + Glycerophosphoethanolamine + hexadecenoate in the cytosol_0. Lysophospholipase L2 2 acylglycerophosphoethanolamine n C16 1, no gene assigned. PROTEIN_ASSOCIATION:(1A01.fsa_assembly.RAST.CDS.878 or 1A01.fsa_assembly.RAST.CDS.4219)
- H plus + FAD + Palmitoyl CoA ⇌ FADH2 + 2E Hexadecenoyl CoA in the cytosol_0. Palmitoyl CoA oxygen 2 oxidoreductase, no gene assigned. PROTEIN_ASSOCIATION:(1A01.fsa_assembly.RAST.CDS.265 or 1A01.fsa_assembly.RAST.CDS.1565)
- S 3 Hydroxyhexadecanoyl CoA ⇌ H2O + 2E Hexadecenoyl CoA in the cytosol_0. S 3 Hydroxyhexadecanoyl CoA hydro lyase, no gene assigned. PROTEIN_ASSOCIATION:(1A01.fsa_assembly.RAST.CDS.2658 or 1A01.fsa_assembly.RAST.CDS.3679 or 1A01.fsa_assembly.RAST.CDS.4787)
- H plus + NADH + 2E Hexenoyl acp → NAD + Hexanoyl ACP in the cytosol_0. Hexanoyl acyl carrier protein malonyl CoA C acyltransferasedecarboxylating oxoacyl and enoyl reducing, no gene assigned. PROTEIN_ASSOCIATION:(1A01.fsa_assembly.RAST.CDS.266 or 1A01.fsa_assembly.RAST.CDS.4491)
- 2 H plus + NADH + beta Alanine ⇌ H2O + NAD + 3 Aminopropanal in the cytosol_0. 3 aminopropanal NAD plus oxidoreductase, no gene assigned. PROTEIN_ASSOCIATION:(1A01.fsa_assembly.RAST.CDS.3015 or 1A01.fsa_assembly.RAST.CDS.2107 or 1A01.fsa_assembly.RAST.CDS.3417 or 1A01.fsa_assembly.RAST.CDS.3045)
- H plus + FAD + Hexanoyl CoA ⇌ FADH2 + 2E Hexenoyl CoA in the cytosol_0. Hexanoyl CoA acceptor 2 3 oxidoreductase, no gene assigned. PROTEIN_ASSOCIATION:(1A01.fsa_assembly.RAST.CDS.265 or 1A01.fsa_assembly.RAST.CDS.1565)
- S Hydroxyhexanoyl CoA ⇌ H2O + 2E Hexenoyl CoA in the cytosol_0. S Hydroxyhexanoyl CoA hydro lyase, no gene assigned. PROTEIN_ASSOCIATION:(1A01.fsa_assembly.RAST.CDS.4787 or 1A01.fsa_assembly.RAST.CDS.3679 or 1A01.fsa_assembly.RAST.CDS.2658)
- NAD + L Proline ⇌ 2 H plus + NADH + 1 Pyrroline 5 carboxylate in the cytosol_0. L Proline NAD plus 5 oxidoreductase, no gene assigned. PROTEIN_ASSOCIATION:1A01.fsa_assembly.RAST.CDS.1228
- 10 Formyltetrahydrofolate + GAR ⇌ H plus + Tetrahydrofolate + N Formyl GAR in the cytosol_0. 10 Formyltetrahydrofolate 5 phosphoribosylglycinamide formyltransferase, no gene assigned. PROTEIN_ASSOCIATION:1A01.fsa_assembly.RAST.CDS.1568
- 2 H plus + Diisoheptadecanoylphosphatidylserine → CO2 + Diisoheptadecanoylphosphatidylethanolamine in the cytosol_0. isoheptadecanoyl phosphatidylserine decarboxylase, no gene assigned. PROTEIN_ASSOCIATION:(1A01.fsa_assembly.RAST.CDS.780 or 1A01.fsa_assembly.RAST.CDS.4414)
- H plus + UDP N acetylglucosamine + HMA → ACP + UDP 3 O beta hydroxymyristoyl N acetylglucosamine in the cytosol_0. 3 Hydroxytetradecanoly acyl carrier protein UDP N acetyl glucosamine 3 O 3 hydroxytetradecanoyltransferase, no gene assigned. PROTEIN_ASSOCIATION:(1A01.fsa_assembly.RAST.CDS.1549 or (1A01.fsa_assembly.RAST.CDS.1795 or 1A01.fsa_assembly.RAST.CDS.3600 or 1A01.fsa_assembly.RAST.CDS.3599))
- H plus + H2O + Deoxyadenosine → NH3 + Deoxyinosine in the cytosol_0. Deoxyadenosine aminohydrolase, no gene assigned. PROTEIN_ASSOCIATION:(1A01.fsa_assembly.RAST.CDS.3452 or 1A01.fsa_assembly.RAST.CDS.1468 or 1A01.fsa_assembly.RAST.CDS.1127)
- Phosphate + Deoxyinosine ⇌ HYXN + deoxyribose 1 phosphate in the cytosol_0. Deoxyinosine orthophosphate ribosyltransferase, no gene assigned. PROTEIN_ASSOCIATION:(1A01.fsa_assembly.RAST.CDS.1409 or 1A01.fsa_assembly.RAST.CDS.3001)
- Phosphate + Inosine ⇌ HYXN + Ribose 1 phosphate in the cytosol_0. inosine phosphate alpha D ribosyltransferase, no gene assigned. PROTEIN_ASSOCIATION:(1A01.fsa_assembly.RAST.CDS.1409 or 1A01.fsa_assembly.RAST.CDS.3001)
- Phosphate + Adenosine ⇌ Ribose 1 phosphate + Adenine in the cytosol_0. Adenosine phosphate alpha D ribosyltransferase, no gene assigned. PROTEIN_ASSOCIATION:(1A01.fsa_assembly.RAST.CDS.1409 or 1A01.fsa_assembly.RAST.CDS.3001)
- Phosphate + Deoxyadenosine ⇌ Adenine + deoxyribose 1 phosphate in the cytosol_0. Deoxyadenosine orthophosphate ribosyltransferase, no gene assigned. PROTEIN_ASSOCIATION:(1A01.fsa_assembly.RAST.CDS.1409 or 1A01.fsa_assembly.RAST.CDS.3001)
- Phosphate + Deoxyuridine ⇌ Uracil + deoxyribose 1 phosphate in the cytosol_0. deoxyuridine orthophosphate 2 deoxy D ribosyltransferase, no gene assigned. PROTEIN_ASSOCIATION:(1A01.fsa_assembly.RAST.CDS.1409 or 1A01.fsa_assembly.RAST.CDS.3001)
- Phosphate + Uridine ⇌ Ribose 1 phosphate + Uracil in the cytosol_0. Uridine phosphate alpha D ribosyltransferase, no gene assigned. PROTEIN_ASSOCIATION:1A01.fsa_assembly.RAST.CDS.3854
- Phosphate + Xanthosine ⇌ Ribose 1 phosphate + XAN in the cytosol_0. Xanthosine orthophosphate ribosyltransferase, no gene assigned. PROTEIN_ASSOCIATION:(1A01.fsa_assembly.RAST.CDS.3001 or 1A01.fsa_assembly.RAST.CDS.1409)
- PRPP + XAN → PPi + H plus + XMP in the cytosol_0. XMP pyrophosphate phosphoribosyltransferase, no gene assigned. PROTEIN_ASSOCIATION:1A01.fsa_assembly.RAST.CDS.1474
- NAD + Choline ⇌ H plus + Betaine aldehyde + NADH in the cytosol_0. R08557, no gene assigned. PROTEIN_ASSOCIATION:(1A01.fsa_assembly.RAST.CDS.3412 or (1A01.fsa_assembly.RAST.CDS.3468 or 1A01.fsa_assembly.RAST.CDS.987 or 1A01.fsa_assembly.RAST.CDS.1735))
- 2 H2O + NADP + 1 Pyrroline 5 carboxylate ⇌ H plus + L Glutamate + NADPH in the cytosol_0. S 1 pyrroline 5 carboxylate NADP plus oxidoreductase, no gene assigned. PROTEIN_ASSOCIATION:1A01.fsa_assembly.RAST.CDS.3314
- L Glutamate ⇌ D Glutamate in the cytosol_0. glutamate racemase, no gene assigned. PROTEIN_ASSOCIATION:1A01.fsa_assembly.RAST.CDS.4648
- ATP + UDP N acetylmuramoyl L alanine + D Glutamate → H plus + ADP + Phosphate + UDP N acetylmuramoyl L alanyl D glutamate in the cytosol_0. UDP N acetylmuramoyl L alanine D glutamate ligaseADP forming, no gene assigned. PROTEIN_ASSOCIATION:1A01.fsa_assembly.RAST.CDS.4911
- H plus + ATP + GMP ⇌ ADP + GDP in the cytosol_0. ATP GMP phosphotransferase, no gene assigned. PROTEIN_ASSOCIATION:1A01.fsa_assembly.RAST.CDS.697
- H plus + NADPH + n acetylglutamyl phosphate → Phosphate + NADP + 2 Acetamido 5 oxopentanoate in the cytosol_0. N acetyl L glutamate 5 semialdehyde NADP plus 5 oxidoreductase phosphrylating, no gene assigned. PROTEIN_ASSOCIATION:1A01.fsa_assembly.RAST.CDS.2357
- H plus + NADH + Propanal ⇌ NAD + Optal in the cytosol_0. Propane 1 3 diol NAD plus 1 oxidoreductase, no gene assigned. PROTEIN_ASSOCIATION:(1A01.fsa_assembly.RAST.CDS.987 or 1A01.fsa_assembly.RAST.CDS.3468 or 1A01.fsa_assembly.RAST.CDS.1735)
- 3 H plus + H2O + Allophanate → 2 CO2 + 2 NH3 in the cytosol_0. urea 1 carboxylate amidohydrolase, no gene assigned. PROTEIN_ASSOCIATION:(1A01.fsa_assembly.RAST.CDS.4497 and 1A01.fsa_assembly.RAST.CDS.4496)
- H plus + 1 2 carboxyphenylamino 1 deoxyribulose 5 phosphate → H2O + CO2 + Indoleglycerol phosphate in the cytosol_0. 1 2 Carboxyphenylamino 1 deoxy D ribulose 5 phosphate carboxy lyasecyclizing, no gene assigned. PROTEIN_ASSOCIATION:1A01.fsa_assembly.RAST.CDS.1991
- Indoleglycerol phosphate ⇌ Glyceraldehyde3 phosphate + indol in the cytosol_0. 1S 2R 1 C indol 3 ylglycerol 3 phosphate D glyceraldehyde 3 phosphate lyase, no gene assigned. PROTEIN_ASSOCIATION:(1A01.fsa_assembly.RAST.CDS.1989 and 1A01.fsa_assembly.RAST.CDS.1990)
- D fructose 6 phosphate + Glyceraldehyde3 phosphate ⇌ D Erythrose4 phosphate + D Xylulose5 phosphate in the cytosol_0. D Fructose 6 phosphate D glyceraldehyde 3 phosphate glycolaldehyde transferase, no gene assigned. PROTEIN_ASSOCIATION:(1A01.fsa_assembly.RAST.CDS.1241 or 1A01.fsa_assembly.RAST.CDS.2741)
- D Ribulose5 phosphate ⇌ D Xylulose5 phosphate in the cytosol_0. D Ribulose 5 phosphate 3 epimerase, no gene assigned. PROTEIN_ASSOCIATION:1A01.fsa_assembly.RAST.CDS.2377
- Glyceraldehyde3 phosphate + Sedoheptulose7 phosphate ⇌ ribose 5 phosphate + D Xylulose5 phosphate in the cytosol_0. Sedoheptulose 7 phosphate D glyceraldehyde 3 phosphate glycolaldehyde transferase, no gene assigned. PROTEIN_ASSOCIATION:(1A01.fsa_assembly.RAST.CDS.1241 or 1A01.fsa_assembly.RAST.CDS.2741)
- ribose 5 phosphate ⇌ D Ribulose5 phosphate in the cytosol_0. D ribose 5 phosphate aldose ketose isomerase, no gene assigned. PROTEIN_ASSOCIATION:1A01.fsa_assembly.RAST.CDS.1250
- D Ribulose5 phosphate → H plus + Formate + 3 4 dihydroxy 2 butanone4 phosphate in the cytosol_0. D ribulose 5 phosphate formate lyase L 3 4 dihydroxybutan 2 one 4 phosphate forming, no gene assigned. PROTEIN_ASSOCIATION:(1A01.fsa_assembly.RAST.CDS.4273 or 1A01.fsa_assembly.RAST.CDS.1482)
- H2O + NAD + AIR ⇌ 4 H plus + NADH + 2 Formate + 4 Amino 5 phosphomethyl 2 methylpyrimidine in the cytosol_0. 4 amino 2 methyl 5 phosphomethylpyrimidine synthetase, no gene assigned. PROTEIN_ASSOCIATION:1A01.fsa_assembly.RAST.CDS.4448
- ATP + Formate + GAR → H plus + ADP + Phosphate + N Formyl GAR in the cytosol_0. glycinamide ribonucleotide transformylase, no gene assigned. PROTEIN_ASSOCIATION:1A01.fsa_assembly.RAST.CDS.429
- H plus + Pyruvate + 2 Oxobutyrate → CO2 + 2 Aceto 2 hydroxybutanoate in the cytosol_0. pyruvate 2 oxobutanoate acetaldehydetransferase decarboxylating, no gene assigned. PROTEIN_ASSOCIATION:((1A01.fsa_assembly.RAST.CDS.4740 or 1A01.fsa_assembly.RAST.CDS.4970) or (1A01.fsa_assembly.RAST.CDS.4971 or 1A01.fsa_assembly.RAST.CDS.4739))
- H2O + 1 Acyl sn glycero 3 phosphoglycerol octadec 11 enoyl ⇌ H plus + octadecenoate + Glycerophosphoglycerol in the cytosol_0. Lysophospholipase L1 2 acylglycerophosphoglycerol n C18 1 periplasm, no gene assigned. PROTEIN_ASSOCIATION:(1A01.fsa_assembly.RAST.CDS.878 or 1A01.fsa_assembly.RAST.CDS.4219)
- H plus + R 4 Phosphopantothenoyl L cysteine → CO2 + Phosphopantetheine in the cytosol_0. N R 4 Phosphopantothenoyl L cysteine carboxy lyase, no gene assigned. PROTEIN_ASSOCIATION:1A01.fsa_assembly.RAST.CDS.707
- ATP + Phosphopantetheine → PPi + Dephospho CoA in the cytosol_0. ATP pantetheine 4 phosphate adenylyltransferase, no gene assigned. PROTEIN_ASSOCIATION:1A01.fsa_assembly.RAST.CDS.714
- ATP + Dephospho CoA → H plus + ADP + CoA in the cytosol_0. ATP dephospho CoA 3 phosphotransferase, no gene assigned. PROTEIN_ASSOCIATION:1A01.fsa_assembly.RAST.CDS.1317
- H plus + NADPH + L Glutamyl tRNA Glu ⇌ NADP + tRNA Glu + L Glutamate1 semialdehyde in the cytosol_0. L glutamate semialdehyde NADP plus oxidoreductaseL glutamyl tRNAGlu forming, no gene assigned. PROTEIN_ASSOCIATION:1A01.fsa_assembly.RAST.CDS.3561
- 5 Aminolevulinate ⇌ L Glutamate1 semialdehyde in the cytosol_0. S 4 Amino 5 oxopentanoate 4 5 aminomutase, no gene assigned. PROTEIN_ASSOCIATION:1A01.fsa_assembly.RAST.CDS.1366
- H plus + Adenosine + H2O → Inosine + NH3 in the cytosol_0. Adenosine aminohydrolase, no gene assigned. PROTEIN_ASSOCIATION:(1A01.fsa_assembly.RAST.CDS.3452 or 1A01.fsa_assembly.RAST.CDS.1468 or 1A01.fsa_assembly.RAST.CDS.1127)
- ATP + Inosine → H plus + ADP + IMP in the cytosol_0. ATP inosine 5 phosphotransferase, no gene assigned. PROTEIN_ASSOCIATION:(1A01.fsa_assembly.RAST.CDS.1206 or 1A01.fsa_assembly.RAST.CDS.3905)
- Lipid IVA + CMP KDO ⇌ H plus + CMP + KDO lipid IVA in the cytosol_0. CMP 3 deoxy D manno oct 2 ulosonate lipid IVA 3 deoxy D manno oct 2 ulosonate transferase, no gene assigned. PROTEIN_ASSOCIATION:1A01.fsa_assembly.RAST.CDS.717
- H2O + 1 tetradecanoyl sn glycerol 3 phosphate ⇌ H plus + Glycerol 3 phosphate + Myristic acid in the cytosol_0. Lysophospholipase L1 2 acylglycerophosphotidate n C14 0 periplasm, no gene assigned. PROTEIN_ASSOCIATION:(1A01.fsa_assembly.RAST.CDS.878 or 1A01.fsa_assembly.RAST.CDS.4219)
- H plus + ATP + dTMP ⇌ ADP + dTDP in the cytosol_0. ATP dTMP phosphotransferase, no gene assigned. PROTEIN_ASSOCIATION:1A01.fsa_assembly.RAST.CDS.1799
- ATP + dTDP ⇌ ADP + TTP in the cytosol_0. ATP dTDP phosphotransferase, no gene assigned. PROTEIN_ASSOCIATION:1A01.fsa_assembly.RAST.CDS.4070
- NAD + TTP → H plus + NADP + dTDP in the cytosol_0. NAD kinase dTTP, no gene assigned. PROTEIN_ASSOCIATION:1A01.fsa_assembly.RAST.CDS.4129
- R 3 Hydroxydecanoyl acyl carrier protein ⇌ H plus + H2O + 2E Decenoyl acp in the cytosol_0. 3R 3 Hydroxybutanoyl acyl carrier protein hydro lyase, no gene assigned. PROTEIN_ASSOCIATION:1A01.fsa_assembly.RAST.CDS.200
- H plus + NADPH + ALCTT ⇌ NADP + 2 3 Dihydroxy isovalerate in the cytosol_0. 2 3 Dihydroxy 3 methylbutanoate NADP plus oxidoreductase isomerizing, no gene assigned. PROTEIN_ASSOCIATION:1A01.fsa_assembly.RAST.CDS.609
- 2 3 Dihydroxy isovalerate → H2O + 3 Methyl 2 oxobutanoate in the cytosol_0. 2 3 Dihydroxy 3 methylbutanoate hydro lyase, no gene assigned. PROTEIN_ASSOCIATION:1A01.fsa_assembly.RAST.CDS.4742
- Acetyl CoA + H2O + 3 Methyl 2 oxobutanoate → H plus + CoA + 2 Isopropylmalate in the cytosol_0. acetyl CoA 3 methyl 2 oxobutanoate C acetyltransferase thioester hydrolysing carboxymethyl forming, no gene assigned. PROTEIN_ASSOCIATION:1A01.fsa_assembly.RAST.CDS.4979
- 2 H plus + NADH + O2 + 4 Hydroxymethylsalicylate → H2O + CO2 + NAD + 4 Hydroxymethylcatechol in the cytosol_0. salicylate NADH oxygen oxidoreductase 1 hydroxylating decarboxylating, no gene assigned. PROTEIN_ASSOCIATION:1A01.fsa_assembly.RAST.CDS.2804
- NADP + tetrahydrodipicolinate ⇌ H plus + NADPH + Dihydrodipicolinate in the cytosol_0. 2 3 4 5 Tetrahydrodipicolinate NADP plus oxidoreductase, no gene assigned. PROTEIN_ASSOCIATION:1A01.fsa_assembly.RAST.CDS.4901
- Uridine + ITP ⇌ H plus + UMP + IDP in the cytosol_0. ITP uridine 5 phosphotransferase, no gene assigned. PROTEIN_ASSOCIATION:1A01.fsa_assembly.RAST.CDS.1781
- H2O + 2 Acyl sn glycero 3 phosphoglycerol hexadec 9 enoyl ⇌ H plus + hexadecenoate + Glycerophosphoglycerol in the cytosol_0. Lysophospholipase L2 2 acylglycerophosphoglycerol n C16 1, no gene assigned. PROTEIN_ASSOCIATION:(1A01.fsa_assembly.RAST.CDS.878 or 1A01.fsa_assembly.RAST.CDS.4219)
- NADP + Tetrahydrofolate ⇌ H plus + NADPH + Dihydrofolate in the cytosol_0. 5 6 7 8 tetrahydrofolate NADP plus oxidoreductase, no gene assigned. PROTEIN_ASSOCIATION:(1A01.fsa_assembly.RAST.CDS.359 or (1A01.fsa_assembly.RAST.CDS.4111 or 1A01.fsa_assembly.RAST.CDS.4992))
- H plus + NADPH + 3 Ketoglutaryl ACP methyl ester ⇌ NADP + 3 Hydroxyglutaryl ACP methyl ester in the cytosol_0. 3 oxo glutaryl acp methyl ester reductase, no gene assigned. PROTEIN_ASSOCIATION:(1A01.fsa_assembly.RAST.CDS.1794 or 1A01.fsa_assembly.RAST.CDS.3587)
- 3 Hydroxyglutaryl ACP methyl ester → H2O + Enoylglutaryl ACP methyl esters in the cytosol_0. RXN 11477c, no gene assigned. PROTEIN_ASSOCIATION:1A01.fsa_assembly.RAST.CDS.1548
- H plus + NADPH + Enoylglutaryl ACP methyl esters ⇌ NADP + Glutaryl ACP methyl esters in the cytosol_0. RXN 11478c, no gene assigned. PROTEIN_ASSOCIATION:(1A01.fsa_assembly.RAST.CDS.4491 or 1A01.fsa_assembly.RAST.CDS.266)
- Malonyl acyl carrierprotein + Glutaryl ACP methyl esters → CO2 + ACP + 3 Ketopimeloyl ACP methyl esters in the cytosol_0. RXN 11479c, no gene assigned. PROTEIN_ASSOCIATION:(1A01.fsa_assembly.RAST.CDS.1683 or 1A01.fsa_assembly.RAST.CDS.3602 or 1A01.fsa_assembly.RAST.CDS.3589 or 1A01.fsa_assembly.RAST.CDS.3586)
- H plus + NADPH + 3 Ketopimeloyl ACP methyl esters ⇌ NADP + 3 hydroxypimeloyl ACP methyl esters in the cytosol_0. 3 oxo pimeloyl acp methyl ester reductase, no gene assigned. PROTEIN_ASSOCIATION:(1A01.fsa_assembly.RAST.CDS.1794 or 1A01.fsa_assembly.RAST.CDS.3587)
- 3 hydroxypimeloyl ACP methyl esters → H2O + Enoylpimeloyl ACP methyl esters in the cytosol_0. RXN 11481c, no gene assigned. PROTEIN_ASSOCIATION:1A01.fsa_assembly.RAST.CDS.1548
- H plus + NADPH + Enoylpimeloyl ACP methyl esters ⇌ NADP + Pimelyl acyl carrier protein methyl ester in the cytosol_0. RXN 11482c, no gene assigned. PROTEIN_ASSOCIATION:(1A01.fsa_assembly.RAST.CDS.4491 or 1A01.fsa_assembly.RAST.CDS.266)
- H2O + Pimelyl acyl carrier protein methyl ester ⇌ Methanol + Pimelyl acyl carrier protein in the cytosol_0. pimelyl acyl carrier protein methyl ester hydrolase, no gene assigned. PROTEIN_ASSOCIATION:1A01.fsa_assembly.RAST.CDS.687
- H2O + Precursor Z + 2 Thiocarboxylated MPT synthases ⇌ 4 H plus + Molybdopterin + 2 Thi S in the cytosol_0. rxn41896, no gene assigned. PROTEIN_ASSOCIATION:1A01.fsa_assembly.RAST.CDS.1761
- GTP + S Adenosyl L methionine + Donor H2 ⇌ H plus + L Methionine + 5 Deoxyadenosine + Acceptor + 8S 3 8 cyclo 7 8 dihydroguanosine 5 triphosphate in the cytosol_0. rxn45425, no gene assigned. PROTEIN_ASSOCIATION:1A01.fsa_assembly.RAST.CDS.1757
- S Adenosyl L methionine + AIR ⇌ H plus + Formate + L Methionine + 5 Deoxyadenosine + 4 Amino 5 phosphomethyl 2 methylpyrimidine + CO in the cytosol_0. thiC gene name, no gene assigned. PROTEIN_ASSOCIATION:1A01.fsa_assembly.RAST.CDS.4448
- Pyruvate + L Aspartate4 semialdehyde ⇌ H plus + H2O + 2S 4S 4 Hydroxy 2 3 4 5 tetrahydrodipicolinate in the cytosol_0. L aspartate 4 semialdehyde hydro lyase adding pyruvate and cyclizing 2S 4S 4 hydroxy 2 3 4 5 tetrahydrodipicolinate forming, no gene assigned. PROTEIN_ASSOCIATION:1A01.fsa_assembly.RAST.CDS.1581
- O2 + FMNH2 ⇌ H plus + D Erythrose4 phosphate + Dimethylbenzimidazole + dialurate in the cytosol_0. rxn41287, no gene assigned. PROTEIN_ASSOCIATION:(1A01.fsa_assembly.RAST.CDS.2839 or 1A01.fsa_assembly.RAST.CDS.2839)
- H2O + NADP + tetrahydrodipicolinate ⇌ H plus + NADPH + 2S 4S 4 Hydroxy 2 3 4 5 tetrahydrodipicolinate in the cytosol_0. 2 3 4 5 tetrahydrodipicolinate NADP plus 4 oxidoreductase, no gene assigned. PROTEIN_ASSOCIATION:1A01.fsa_assembly.RAST.CDS.4901
- H plus + H2O + 4 Amino 5 aminomethyl 2 methylpyrimidine ⇌ NH3 + Toxopyrimidine in the cytosol_0. 4 amino 5 aminomethyl 2 methylpyrimidine aminohydrolase, no gene assigned. PROTEIN_ASSOCIATION:1A01.fsa_assembly.RAST.CDS.2776
- ATP + Toxopyrimidine → H plus + ADP + 4 Amino 5 phosphomethyl 2 methylpyrimidine in the cytosol_0. ATP 4 amino 5 hydroxymethyl 2 methylpyrimidine 5 phosphotransferase, no gene assigned. PROTEIN_ASSOCIATION:1A01.fsa_assembly.RAST.CDS.2780
- H plus + Molybdate + Adenylated molybdopterin → H2O + AMP + Molybdoenzyme molybdenum cofactor in the cytosol_0. adenylyl molybdopterin molybdate molybdate transferase AMP forming, no gene assigned. PROTEIN_ASSOCIATION:(1A01.fsa_assembly.RAST.CDS.120 or 1A01.fsa_assembly.RAST.CDS.2716)
- GTP + Molybdoenzyme molybdenum cofactor ⇌ PPi + MGD in the cytosol_0. MobA, no gene assigned. PROTEIN_ASSOCIATION:1A01.fsa_assembly.RAST.CDS.121
- H plus + Molybdopterin + Molybdoenzyme molybdenum cofactor ⇌ H2O + bismolybdenum cofactor in the cytosol_0. rxn41683, no gene assigned. PROTEIN_ASSOCIATION:1A01.fsa_assembly.RAST.CDS.121
- 2 GTP + bismolybdenum cofactor ⇌ 2 PPi + MoDtpp mGDP2 in the cytosol_0. rxn44539, no gene assigned. PROTEIN_ASSOCIATION:1A01.fsa_assembly.RAST.CDS.121
- H plus + Carboxyspermidine → CO2 + Spermidine in the cytosol_0. carboxyspermidine carboxy lyase spermidine forming, no gene assigned. PROTEIN_ASSOCIATION:1A01.fsa_assembly.RAST.CDS.2009
- H plus + H2O + 2 5 diamino 6 ribitylamino 43H pyrimidinone 5 phosphate → NH3 + 5 Amino 6 5 phosphoribitylaminouracil in the cytosol_0. 2 5 diamino 6 ribitylamino 43H pyrimidinone 5 phosphate deaminase, no gene assigned. PROTEIN_ASSOCIATION:(1A01.fsa_assembly.RAST.CDS.831 or 1A01.fsa_assembly.RAST.CDS.1480)
- H2O + NAD + tetrahydrodipicolinate ⇌ H plus + NADH + 2S 4S 4 Hydroxy 2 3 4 5 tetrahydrodipicolinate in the cytosol_0. 2 3 4 5 tetrahydrodipicolinate NAD plus 4 oxidoreductase, no gene assigned. PROTEIN_ASSOCIATION:1A01.fsa_assembly.RAST.CDS.4901
- H plus + NADPH + L Aspartate4 semialdehyde + Putrescine ⇌ H2O + NADP + Carboxyspermidine in the cytosol_0. carboxyspermidine NADP plus oxidoreductase, no gene assigned. PROTEIN_ASSOCIATION:1A01.fsa_assembly.RAST.CDS.2008
- H plus + 5 Hydroxy 2 oxo 4 ureido 2 5 dihydro 1H imidazole 5 carboxylate → CO2 + S plus Allantoin in the cytosol_0. RXN 6201x, no gene assigned. PROTEIN_ASSOCIATION:1A01.fsa_assembly.RAST.CDS.3081
- 2 NADP + Base Q ⇌ 3 H plus + 2 NADPH + 7 Cyano 7 deazaguanine in the cytosol_0. 7 aminomethyl 7 carbaguanine NADP plus oxidoreductase, no gene assigned. PROTEIN_ASSOCIATION:1A01.fsa_assembly.RAST.CDS.1503
- H plus + H2O + 5 Methylthioadenosine → NH3 + 5 S Methyl 5 thioinosine in the cytosol_0. S methyl 5 thioadenosine amidohydrolase, no gene assigned. PROTEIN_ASSOCIATION:(1A01.fsa_assembly.RAST.CDS.3091 or 1A01.fsa_assembly.RAST.CDS.4617)
- L Cysteine + O Succinyl L homoserine ⇌ H plus + Succinate + L Cystathionine in the cytosol_0. O Succinyl L homoserine succinate lyase adding cysteine, no gene assigned. PROTEIN_ASSOCIATION:(1A01.fsa_assembly.RAST.CDS.2351 or (1A01.fsa_assembly.RAST.CDS.4963 or 1A01.fsa_assembly.RAST.CDS.370))
- H2O + N Succinyl L 2 6 diaminopimelate ⇌ Succinate + LL 2 6 Diaminopimelate in the cytosol_0. N Succinyl LL 2 6 diaminoheptanedioate amidohydrolase, no gene assigned. PROTEIN_ASSOCIATION:1A01.fsa_assembly.RAST.CDS.1585
- LL 2 6 Diaminopimelate ⇌ meso 2 6 Diaminopimelate in the cytosol_0. LL 2 6 Diaminoheptanedioate 2 epimerase, no gene assigned. PROTEIN_ASSOCIATION:1A01.fsa_assembly.RAST.CDS.2525